bin5.mdl (vicru93/Community-scale-metabolic-modelling-in-AD): genome-scale metabolic model of an organism or community that the file does not name
File bin5.mdl.xml in the GitHub repository vicru93/Community-scale-metabolic-modelling-in-AD.

The model has 956 reactions, 953 metabolites and 1006 genes. Metabolites by compartment: cytosol 863, extracellular space 90.
The model file names no subsystems; reactions are grouped by the subsystem or pathway that their identifiers have in BiGG, VMH, KEGG or MetaCyc, so a group may be only a fragment of its pathway.

Subsystems (reactions, genes):
- Reactions with no subsystem: 113, 246
- Exchange and demand reactions: 92, 0
- Glycerophospholipid metabolism: 75, 25
- Transport: 58, 98
- Pyrimidine metabolism: 57, 72
- Purine metabolism: 56, 58
- Galactose metabolism: 20, 18
- Arginine and proline metabolism: 19, 23
- Fatty acid biosynthesis: 18, 20
- Glycine, serine and threonine metabolism: 17, 37
- Phenylalanine, tyrosine and tryptophan biosynthesis: 17, 16
- Glycolysis / Gluconeogenesis: 16, 51
- Alanine, aspartate and glutamate metabolism: 15, 42
- Nicotinate and nicotinamide metabolism: 15, 16
- Transport, Inner Membrane: 13, 34
- Porphyrin and chlorophyll metabolism: 13, 0
- Cysteine and methionine metabolism: 12, 28
- Amino sugar and nucleotide sugar metabolism: 12, 22
- Histidine metabolism: 11, 18
- Lysine biosynthesis: 11, 12
- Vitamin B6 metabolism: 11, 8
- Terpenoid backbone biosynthesis: 10, 12
- Transport, extracellular: 10, 8
- One carbon pool by folate: 9, 14
- Ubiquinone and other terpenoid-quinone biosynthesis: 9, 7
- Peptidoglycan biosynthesis: 8, 10
- Citrate cycle (TCA cycle): 8, 26
- Pentose phosphate pathway: 8, 25
- Thiamine metabolism: 7, 10
- Starch and sucrose metabolism: 7, 10
- Inorganic Ion Transport and Metabolism: 7, 10
- Propanoate metabolism: 7, 26
- Cofactor and Prosthetic Group Biosynthesis: 7, 2
- Valine, leucine and isoleucine biosynthesis: 7, 0
- Pentose and glucuronate interconversions: 6, 10
- Murein Recycling: 6, 12
- Fatty acid elongation: 6, 4
- Pantothenate and CoA biosynthesis: 6, 10
- Pyruvate metabolism: 6, 11
- Nitrogen metabolism: 5, 2
- Streptomycin biosynthesis: 4, 10
- Alternate Carbon Metabolism: 4, 8
- Glycerolipid metabolism: 4, 10
- Fatty Acid Degradation: 4, 10
- Folate biosynthesis: 4, 4
- Glyoxylate and dicarboxylate metabolism: 4, 10
- Valine, leucine and isoleucine degradation: 4, 6
- molybdenum cofactor biosynthesis: 4, 8
- Lysine degradation: 3, 3
- Methane metabolism: 3, 4
- Tryptophan metabolism: 3, 2
- Cell Envelope Biosynthesis: 3, 4
- Phenylalanine metabolism: 3, 11
- Carbon fixation in photosynthetic organisms: 3, 15
- Transport, Mitochondrial: 3, 2
- Butanoate metabolism: 3, 12
- D-Glutamine and D-glutamate metabolism: 3, 6
- Glutathione metabolism: 3, 2
- superpathway of chorismate metabolism: 3, 0
- Amino Acid Metabolism: 2, 4
- Cysteine Metabolism: 2, 6
- Taurine and hypotaurine metabolism: 2, 4
- Transport, Nuclear: 2, 2
- Oxidative Phosphorylation: 2, 4
- Riboflavin metabolism: 2, 1
- Lipoic acid metabolism: 2, 2
- Murein Biosynthesis: 2, 10
- Biotin metabolism: 2, 1
- Benzoate degradation: 2, 4
- Citric Acid Cycle: 2, 2
- Fructose and mannose metabolism: 2, 3
- Fatty acid activation: 2, 8
- D-Alanine metabolism: 2, 4
- Sulfur metabolism: 2, 2
- long-chain fatty acid activation: 2, 8
- Nucleotide Salvage Pathway: 2, 2
- biotin biosynthesis I: 2, 7
- Transport, Outer Membrane Porin: 2, 3
- Cofactor Metabolism: 2, 0
- Fatty Acid Metabolism: 2, 0
- methylglyoxal degradation VI: 1, 2
- Selenoamino acid metabolism: 1, 4
- poly(ribitol phosphate) wall teichoic acid biosynthesis I (B. subtilis): 1, 2
- L-lysine biosynthesis I: 1, 2
- Teichoic acid biosynthesis: 1, 2
- Peptidoglycan Metabolism: 1, 2
- Purine and Pyrimidine Biosynthesis: 1, 2
- rubber biosynthesis: 1, 2
- Tyrosine metabolism: 1, 2
- Methionine Metabolism: 1, 2
- Synthesis and degradation of ketone bodies: 1, 2
- acetoin degradation: 1, 4
- Putative Transporters: 1, 2
- ophiobolin F biosynthesis: 1, 2
- enterobacterial common antigen biosynthesis: 1, 2
- phenylmercury acetate degradation: 1, 1
- aerobic respiration I (cytochrome c): 1, 2
- L-methionine salvage from L-homocysteine: 1, 2
- Carbon fixation pathways in prokaryotes: 1, 2
- Nucleotide Metabolism: 1, 2
- beta-Alanine metabolism: 1, 2
- Lipopolysaccharide biosynthesis: 1, 4
- 9-decynoate biosynthesis: 1, 4
- sedoheptulose bisphosphate bypass: 1, 2
- Sphingolipid metabolism: 1, 2
- pyruvate fermentation to acetate and lactate I: 1, 2
- S-methyl-5'-thioadenosine degradation III: 1, 1
- ATP biosynthesis: 1, 10
- thiamine diphosphate biosynthesis I (E. coli): 1, 2
- methylerythritol phosphate pathway I: 1, 2
- Entner-Doudoroff pathway III (semi-phosphorylative): 1, 2
- thioredoxin pathway: 1, 4
- thiazole biosynthesis I (facultative anaerobic bacteria): 1, 2
- glycogen degradation I: 1, 2
- thiazole component of thiamine diphosphate biosynthesis I: 1, 8
- aminopropanol phosphate biosynthesis II: 1, 0
- L-lysine degradation VII: 1, 0
- Valine, leucine, and isoleucine metabolism: 1, 0
- L-valine degradation I: 1, 0

Biomass reaction GramNegativeBiomass: 0.0185166 DNA + 0.520917 Protein + 0.0580167 mRNA + 0.00665309 CoA + 0.00665309 ACP + 0.00665309 NAD + 0.00665309 NADP + 0.00665309 K+ + 0.00665309 Mg + 0.00665309 fe3 + 0.00665309 Ca2+ + 0.00665309 Cl- + 0.00665309 Co2+ + 0.00665309 Cu2+ + 0.00665309 FAD + 0.00665309 Fe2+ + 0.00665309 Mn2+ + 0.00665309 Sulfate + 0.00665309 Zn2+ + 0.00665309 Pyridoxal phosphate + 0.00665309 Riboflavin + 0.00665309 S-Adenosyl-L-methionine + 0.00665309 10-Formyltetrahydrofolate + 0.00665309 Tetrahydrofolate + 0.00665309 5-Methyltetrahydrofolate + 0.00665309 GSH + 0.00665309 Heme + 0.00665309 Siroheme + 0.00665309 Spermidine + 0.00665309 Putrescine + 0.00665309 TPP + 0.00665309 Ubiquinone-8 + 0.00665309 2-Demethylmenaquinone 8 + 0.00665309 Menaquinone 8 + 0.00665309 Calomide + 0.00665309 BIOT + 0.00665309 FMN + 0.00665309 UDP-N-acetylglucosamine + 0.0225795 Stearoylcardiolipin (B. subtilis) + 0.0225795 Phosphatidylglycerol dioctadecanoyl + 0.0225795 phosphatidylethanolamine dioctadecanoyl + 0.00300115 Stearoyllipoteichoic acid (n=24), linked, unsubstituted + 0.00300115 Stearoyllipoteichoic acid (n=24), linked, glucose substituted + 0.00300115 Stearoyllipoteichoic acid (n=24), linked, N-acetyl-D-glucosamine + 0.00300115 Stearoyllipoteichoic acid (n=24), linked, D-alanine substituted + 0.00300115 glycerol teichoic acid (n=45), linked, unsubstituted + 0.00300115 glycerol teichoic acid (n=45), linked, D-ala substituted + 0.00300115 glycerol teichoic acid (n=45), linked, glucose substituted + 0.00300115 tcam + 0.00300115 Bactoprenyl diphosphate + 0.00300115 Peptidoglycan polymer (n subunits) + 40 ATP + 40 H2O => 0.00665309 apo-ACP + 39.9933 Phosphate + 0.00665309 Dimethylbenzimidazole + 0.00665309 Cobinamide + 0.0120046 Peptidoglycan polymer (n-1 subunits) + 40 ADP + 40 H+ + Biomass